# Biosynthesis of secondary metabolites - Sulfurihydrogenibium azorense (part 2 of 2)
KEGG pathway saf01110
Organism: Sulfurihydrogenibium azorense (Prokaryotes > Bacteria > Aquificota > Sulfurihydrogenibium)
Genes are placed on KEGG's reference pathway by orthology. The organism may not use every step.

Further reactions:
  D-Mannose 1-phosphate <=> GDP-mannose. GTP + D-Mannose 1-phosphate <=> Diphosphate + GDP-mannose (R00885, EC 2.7.7.13). Catalysed by mannose-1-phosphate guanylyltransferase / mannose-6-phosphate isomerase: SULAZ_0358; mannose-1-phosphate guanylyltransferase / phosphomannomutase: SULAZ_1017.
  Anthraniloyl-CoA <=> 2-Methylquinolin-4-ol. Anthraniloyl-CoA + 2 Malonyl-CoA <=> 2-Methylquinolin-4-ol + 3 CO2 + 3 CoA (R12049, EC 2.3.1.-). Catalysed by acyl carrier protein: acpP (SULAZ_0057).
  Indoleglycerol phosphate <=> Indole. Indoleglycerol phosphate <=> Indole + D-Glyceraldehyde 3-phosphate (R02340, EC 4.2.1.20). Catalysed by tryptophan synthase alpha chain: trpA; tryptophan synthase beta chain: trpB.
  L-Methionine <=> S-Adenosyl-L-methionine. Orthophosphate + Diphosphate + S-Adenosyl-L-methionine <=> ATP + L-Methionine + H2O (R00177, EC 2.5.1.6). Catalysed by S-adenosylmethionine synthetase: metK (SULAZ_0897), SULAZ_1612.
  ADP-glucose <=> Amylose. ADP-glucose + Amylose <=> ADP + Amylose (R02421, EC 2.4.1.21). Catalysed by starch synthase: SULAZ_1598.
  Amylose <=> Starch (R02110, EC 2.4.1.18). Catalysed by 1,4-alpha-glucan branching enzyme: SULAZ_0066.
  Chorismate <=> Prephenate (R01715, EC 5.4.99.5). Catalysed by chorismate mutase / prephenate dehydratase: pheA (SULAZ_0479).
  Prephenate <=> Phenylpyruvate. Prephenate <=> Phenylpyruvate + H2O + CO2 (R01373, EC 4.2.1.51). Catalysed by chorismate mutase / prephenate dehydratase: pheA.
  Phenylpyruvate <=> L-Phenylalanine. L-Phenylalanine + 2-Oxoglutarate <=> Phenylpyruvate + L-Glutamate (R00694, EC 2.6.1.1, 2.6.1.9). Catalysed by aspartate aminotransferase: SULAZ_0302; histidinol-phosphate aminotransferase: hisC.
  L-Arogenate <=> L-Phenylalanine. L-Arogenate <=> L-Phenylalanine + H2O + CO2 (R00691, EC 4.2.1.51). Catalysed by chorismate mutase / prephenate dehydratase: pheA.
  trans,trans-Farnesyl diphosphate <=> di-trans,poly-cis-Undecaprenyl diphosphate. trans,trans-Farnesyl diphosphate + 8 Isopentenyl diphosphate <=> di-trans,poly-cis-Undecaprenyl diphosphate + 8 Diphosphate (R06447, EC 2.5.1.31). Catalysed by undecaprenyl diphosphate synthase: uppS (SULAZ_1658).
  trans,trans-Farnesyl diphosphate <=> all-trans-Octaprenyl diphosphate. trans,trans-Farnesyl diphosphate + 5 Isopentenyl diphosphate <=> all-trans-Octaprenyl diphosphate + 5 Diphosphate (R09248, EC 2.5.1.90). Catalysed by octaprenyl-diphosphate synthase: SULAZ_1372.
  Acyl-carrier protein + Malonyl-CoA <=> Malonyl-[acyl-carrier protein]. Malonyl-CoA + Acyl-carrier protein <=> CoA + Malonyl-[acyl-carrier protein] (R01626, EC 2.3.1.39). Catalysed by [acyl-carrier-protein] S-malonyltransferase: fabD (SULAZ_1520).
  Acetyl-CoA + Oxaloacetate <=> Citrate. ATP + Citrate + CoA <=> ADP + Orthophosphate + Acetyl-CoA + Oxaloacetate (R00352, EC 2.3.3.8). Catalysed by ATP-citrate lyase alpha-subunit: SULAZ_0528; ATP-citrate lyase beta-subunit: SULAZ_0527.
  Acetyl-CoA <=> Malonyl-CoA. ATP + Acetyl-CoA + HCO3- <=> ADP + Orthophosphate + Malonyl-CoA (R00742, EC 6.4.1.2). Catalysed by acetyl-CoA carboxylase, biotin carboxylase subunit: accC_1 (SULAZ_0507); acetyl-CoA carboxylase carboxyl transferase subunit alpha: accA (SULAZ_0300); acetyl-CoA carboxylase carboxyl transferase subunit beta: accD (SULAZ_1074); acetyl-CoA carboxylase biotin carboxyl carrier protein: accB (SULAZ_0421).
  Acetate <=> Acetyl-CoA. ATP + Acetate + CoA <=> AMP + Diphosphate + Acetyl-CoA (R00235, EC 6.2.1.1). Catalysed by acetyl-CoA synthetase: acsA_1 (SULAZ_1440), acsA_2 (SULAZ_1536).
  Malonyl-CoA <=> Dodecanoyl-[acyl-carrier protein]. Malonyl-CoA + Acetyl-CoA <=> Dodecanoyl-[acyl-carrier protein] (R11671). Catalysed by 3-oxoacyl-[acyl-carrier protein] reductase: fabG (SULAZ_0058), SULAZ_0183; enoyl-[acyl-carrier protein] reductase I: SULAZ_1230; [acyl-carrier-protein] S-malonyltransferase: fabD.
  L-Aspartate <=> Oxaloacetate. L-Aspartate + 2-Oxoglutarate <=> Oxaloacetate + L-Glutamate (R00355, EC 2.6.1.1). Catalysed by aspartate aminotransferase: SULAZ_0302.
  Pyruvate <=> Phosphoenolpyruvate. ATP + Pyruvate + H2O <=> AMP + Phosphoenolpyruvate + Orthophosphate (R00199, EC 2.7.9.2). Catalysed by pyruvate, water dikinase: ppsA (SULAZ_0672).
  Pyruvate <=> Acetyl-CoA. Pyruvate + CoA + NAD+ <=> Acetyl-CoA + CO2 + NADH + H+ (R00209, EC 1.2.1.104). Catalysed by pyruvate dehydrogenase E1 component subunit alpha: SULAZ_1513; pyruvate dehydrogenase E1 component subunit beta: SULAZ_1514; dihydrolipoyl dehydrogenase: SULAZ_0247; pyruvate dehydrogenase E2 component (dihydrolipoyllysine-residue acetyltransferase): SULAZ_1516.
  Pyruvate <=> Acetyl-CoA. 2 Reduced ferredoxin + Acetyl-CoA + CO2 + 2 H+ <=> 2 Oxidized ferredoxin + Pyruvate + CoA (R01196, EC 1.2.7.1). Catalysed by pyruvate ferredoxin oxidoreductase alpha subunit: SULAZ_0642, SULAZ_0655; pyruvate ferredoxin oxidoreductase beta subunit: SULAZ_0643, SULAZ_0656; pyruvate ferredoxin oxidoreductase delta subunit: SULAZ_0645; pyruvate ferredoxin oxidoreductase gamma subunit: SULAZ_0644, SULAZ_0657.
  4-Coumarate <=> 4-Hydroxystyrene. 4-Coumarate <=> 4-Hydroxystyrene + CO2 (R02952, EC 4.1.1.102). Catalysed by flavin prenyltransferase: SULAZ_1429.
  L-Tyrosine <=> 3-(4-Hydroxyphenyl)pyruvate. L-Tyrosine + 2-Oxoglutarate <=> 3-(4-Hydroxyphenyl)pyruvate + L-Glutamate (R00734, EC 2.6.1.1, 2.6.1.9). Catalysed by aspartate aminotransferase: SULAZ_0302; histidinol-phosphate aminotransferase: hisC.
  Dimethylallyl diphosphate <=> tRNA containing 6-isopentenyladenosine. Dimethylallyl diphosphate + tRNA adenine <=> Diphosphate + tRNA containing 6-isopentenyladenosine (R01122, EC 2.5.1.75). Catalysed by tRNA dimethylallyltransferase: miaA (SULAZ_0970).
  Dimethylallyl diphosphate <=> 1-Hydroxy-2-methyl-2-butenyl 4-diphosphate. Dimethylallyl diphosphate + 2 Oxidized ferredoxin + H2O <=> 1-Hydroxy-2-methyl-2-butenyl 4-diphosphate + 2 Reduced ferredoxin + 2 H+ (R08210, EC 1.17.7.4). Catalysed by 4-hydroxy-3-methylbut-2-en-1-yl diphosphate reductase: ispH.
  3-[(1-Carboxyvinyl)oxy]benzoate <=> 6-Amino-6-deoxyfutalosine. S-Adenosyl-L-methionine + 3-[(1-Carboxyvinyl)oxy]benzoate + H2O <=> 6-Amino-6-deoxyfutalosine + L-Methionine + HCO3- (R10667, EC 2.5.1.120). Catalysed by aminodeoxyfutalosine synthase: SULAZ_0984.
  Dehypoxanthine futalosine <=> Cyclic dehypoxanthine futalosine. Dehypoxanthine futalosine + S-Adenosyl-L-methionine <=> Cyclic dehypoxanthine futalosine + 5'-Deoxyadenosine + L-Methionine (R08588, EC 1.21.98.1). Catalysed by cyclic dehypoxanthinyl futalosine synthase: SULAZ_1656.
  Cyclic dehypoxanthine futalosine <=> 1,4-Dihydroxy-6-naphthoate. Cyclic dehypoxanthine futalosine <=> 1,4-Dihydroxy-6-naphthoate + Glycerone (R08589, EC 4.1.99.29). Catalysed by 5,8-dihydroxy-2-naphthoate synthase: SULAZ_1484.
  Menaquinone <=> Menaquinol. Menaquinone + H+ + NADH <=> Menaquinol + NAD+ (R02964, EC 1.6.5.2). Catalysed by NAD(P)H dehydrogenase (quinone): SULAZ_1557.
  Phylloquinol <=> Phylloquinone. Phylloquinone + NADH + H+ <=> Phylloquinol + NAD+ (R03816, EC 1.6.5.2). Catalysed by NAD(P)H dehydrogenase (quinone): SULAZ_1557.
  2-Oxoglutarate <=> Succinyl-CoA. 2-Oxoglutarate + CoA + NAD+ <=> Succinyl-CoA + CO2 + NADH + H+ (R08549, EC 1.2.1.105). Catalysed by dihydrolipoyl dehydrogenase: SULAZ_0247.
  L-Glutamate <=> 2-Oxoglutarate. 2 L-Glutamate + NADP+ <=> L-Glutamine + 2-Oxoglutarate + NADPH + H+ (R00114, EC 1.4.1.13). Catalysed by glutamate synthase (NADPH) large chain: gltB (SULAZ_0226); glutamate synthase (NADPH) small chain: gltA (SULAZ_0810).
  L-Glutamate <=> L-Glutamyl 5-phosphate. ATP + L-Glutamate <=> ADP + L-Glutamyl 5-phosphate (R00239, EC 2.7.2.11). Catalysed by glutamate 5-kinase: proB (SULAZ_1421).
  L-Glutamate <=> N-Acetyl-L-glutamate. Acetyl-CoA + L-Glutamate <=> CoA + N-Acetyl-L-glutamate (R00259, EC 2.3.1.1). Catalysed by amino-acid N-acetyltransferase: SULAZ_0231; glutamate N-acetyltransferase / amino-acid N-acetyltransferase: argJ (SULAZ_0452).
  N-Acetyl-L-glutamate <=> N-Acetyl-L-glutamate 5-phosphate. ATP + N-Acetyl-L-glutamate <=> ADP + N-Acetyl-L-glutamate 5-phosphate (R02649, EC 2.7.2.8). Catalysed by acetylglutamate kinase: argB (SULAZ_1529).
  Uroporphyrinogen I <=> Coproporphyrinogen I. Uroporphyrinogen I <=> Coproporphyrinogen I + 4 CO2 (R04972, EC 4.1.1.37). Catalysed by uroporphyrinogen decarboxylase: hemE.
  3-Phospho-D-glycerate <=> 3-Phospho-D-glyceroyl phosphate. ATP + 3-Phospho-D-glycerate <=> ADP + 3-Phospho-D-glyceroyl phosphate (R01512, EC 2.7.2.3). Catalysed by phosphoglycerate kinase: pgk (SULAZ_0482).
  3-Phospho-D-glycerate <=> 3-Phosphonooxypyruvate. 3-Phospho-D-glycerate + NAD+ <=> 3-Phosphonooxypyruvate + NADH + H+ (R01513, EC 1.1.1.95). Catalysed by D-3-phosphoglycerate dehydrogenase / 2-oxoglutarate reductase: serA (SULAZ_1703).
  L-Serine <=> O-Phospho-L-serine. O-Phospho-L-serine + H2O <=> L-Serine + Orthophosphate (R00582, EC 3.1.3.3). Catalysed by phosphoserine phosphatase: SULAZ_0230, SULAZ_0587.
  L-Homocysteine <=> L-Methionine. 5-Methyltetrahydrofolate + L-Homocysteine <=> Tetrahydrofolate + L-Methionine (R00946, EC 2.1.1.13). Catalysed by 5-methyltetrahydrofolate--homocysteine methyltransferase: metH (SULAZ_0668).
  2-(2'-Methylthio)ethylmalic acid <=> 3-(2'-Methylthio)ethylmalic acid (R08620, EC 4.2.1.170). Catalysed by 3-isopropylmalate/(R)-2-methylmalate dehydratase large subunit: leuC.
  2-Oxo-5-methylthiopentanoic acid <=> Homomethionine. 2-Oxo-5-methylthiopentanoic acid + L-Amino acid <=> Homomethionine + 2-Oxo acid (R08622, EC 2.6.1.-). Catalysed by branched-chain amino acid aminotransferase: ilvE.
  L-Homocysteine <=> L-Methionine. 5-Methyltetrahydropteroyltri-L-glutamate + L-Homocysteine <=> Tetrahydropteroyltri-L-glutamate + L-Methionine (R04405, EC 2.1.1.14). Catalysed by 5-methyltetrahydropteroyltriglutamate--homocysteine methyltransferase: metE (SULAZ_0798).
  2-Phospho-D-glycerate <=> Phosphoenolpyruvate. 2-Phospho-D-glycerate <=> Phosphoenolpyruvate + H2O (R00658, EC 4.2.1.11). Catalysed by enolase 1/2/3: eno (SULAZ_1495).
  2-Phospho-D-glycerate <=> 3-Phospho-D-glycerate (R01518, EC 5.4.2.11). Catalysed by 2,3-bisphosphoglycerate-dependent phosphoglycerate mutase: SULAZ_1525.
  Ammonia <=> L-Glutamine. L-Glutamine + H2O <=> L-Glutamate + Ammonia (R00256, EC 3.5.1.2, 6.3.5.5). Catalysed by carbamoyl-phosphate synthase large subunit: SULAZ_0138, SULAZ_1708; carbamoyl-phosphate synthase small subunit: carA; phosphoribosylformylglycinamidine synthase subunit PurQ / glutaminase: purQ (SULAZ_0514).
  L-Proline <=> (S)-1-Pyrroline-5-carboxylate. L-Proline + NAD+ <=> (S)-1-Pyrroline-5-carboxylate + NADH + H+ (R01248, EC 1.5.1.2). Catalysed by pyrroline-5-carboxylate reductase: proC (SULAZ_1638).
  L-Proline <=> (S)-1-Pyrroline-5-carboxylate. L-Proline + NADP+ <=> (S)-1-Pyrroline-5-carboxylate + NADPH + H+ (R01251, EC 1.5.1.2). Catalysed by pyrroline-5-carboxylate reductase: proC.
  Phosphatidate <=> CDP-diacylglycerol. CTP + Phosphatidate <=> Diphosphate + CDP-diacylglycerol (R01799, EC 2.7.7.41). Catalysed by phosphatidate cytidylyltransferase: cdsA (SULAZ_1657).
  Phosphatidate <=> 1-Acyl-sn-glycerol 3-phosphate. Phosphatidate + CoA <=> 1-Acyl-sn-glycerol 3-phosphate + Acyl-CoA (R02241, EC 2.3.1.51). Catalysed by 1-acyl-sn-glycerol-3-phosphate acyltransferase: SULAZ_0296.
  ADP <=> ATP. ATP + NDP <=> ADP + Nucleoside triphosphate (R00331, EC 2.7.4.6). Catalysed by nucleoside-diphosphate kinase: SULAZ_1505.
  L-Glutamate 5-semialdehyde <=> L-Glutamyl 5-phosphate. L-Glutamate 5-semialdehyde + Orthophosphate + NADP+ <=> L-Glutamyl 5-phosphate + NADPH + H+ (R03313, EC 1.2.1.41). Catalysed by glutamate-5-semialdehyde dehydrogenase: proA (SULAZ_1026).
  N-Acetyl-L-glutamate 5-semialdehyde <=> N-Acetyl-L-glutamate 5-phosphate. N-Acetyl-L-glutamate 5-semialdehyde + Orthophosphate + NADP+ <=> N-Acetyl-L-glutamate 5-phosphate + NADPH + H+ (R03443, EC 1.2.1.38). Catalysed by N-acetyl-gamma-glutamyl-phosphate reductase: argC (SULAZ_0442).
  S-Adenosylmethioninamine + Putrescine <=> Spermidine. S-Adenosylmethioninamine + Putrescine <=> 5'-Methylthioadenosine + Spermidine (R01920, EC 2.5.1.16). Catalysed by spermidine synthase: speE (SULAZ_0709).
  sn-Glycerol 3-phosphate <=> Glycerone phosphate. sn-Glycerol 3-phosphate + NAD+ <=> Glycerone phosphate + NADH + H+ (R00842, EC 1.1.1.94). Catalysed by glycerol-3-phosphate dehydrogenase (NAD(P)+): SULAZ_0014.
  sn-Glycerol 3-phosphate <=> Glycerone phosphate. sn-Glycerol 3-phosphate + NADP+ <=> Glycerone phosphate + NADPH + H+ (R00844, EC 1.1.1.94). Catalysed by glycerol-3-phosphate dehydrogenase (NAD(P)+): SULAZ_0014.
  sn-Glycerol 3-phosphate <=> 1-Acyl-sn-glycerol 3-phosphate. Acyl phosphate + sn-Glycerol 3-phosphate <=> 1-Acyl-sn-glycerol 3-phosphate + Orthophosphate (R12241, EC 2.3.1.275). Catalysed by acyl phosphate:glycerol-3-phosphate acyltransferase: plsY (SULAZ_1187).
  D-Ribulose 5-phosphate <=> D-Xylulose 5-phosphate (R01529, EC 5.1.3.1). Catalysed by ribulose-phosphate 3-epimerase: rpe (SULAZ_1055).
  2-Polyprenyl-6-methoxy-1,4-benzoquinone <=> 2-Polyprenyl-3-methyl-6-methoxy-1,4-benzoquinone. 2-Polyprenyl-6-methoxy-1,4-benzoquinone + S-Adenosyl-L-methionine <=> 2-Polyprenyl-3-methyl-6-methoxy-1,4-benzoquinone + S-Adenosyl-L-homocysteine (R08774). Catalysed by demethylmenaquinone methyltransferase / 2-methoxy-6-polyprenyl-1,4-benzoquinol methylase: SULAZ_0683.
  D-Fructose 6-phosphate <=> D-Fructose 1,6-bisphosphate. ATP + D-Fructose 6-phosphate <=> ADP + D-Fructose 1,6-bisphosphate (R00756, EC 2.7.1.11). Catalysed by 6-phosphofructokinase 1: SULAZ_0890.
  D-Fructose 1,6-bisphosphate <=> Glycerone phosphate + D-Glyceraldehyde 3-phosphate (R01068, EC 4.1.2.13). Catalysed by fructose-bisphosphate aldolase, class II: SULAZ_1504; fructose-bisphosphate aldolase / 2-amino-3,7-dideoxy-D-threo-hept-6-ulosonate synthase: SULAZ_0629.
  D-Glyceraldehyde 3-phosphate <=> Glycerone phosphate (R01015, EC 5.3.1.1). Catalysed by triosephosphate isomerase (TIM): tpiA (SULAZ_1524).
  D-Glyceraldehyde 3-phosphate <=> 3-Phospho-D-glyceroyl phosphate. D-Glyceraldehyde 3-phosphate + Orthophosphate + NAD+ <=> 3-Phospho-D-glyceroyl phosphate + NADH + H+ (R01061, EC 1.2.1.12). Catalysed by glyceraldehyde 3-phosphate dehydrogenase (phosphorylating): gap (SULAZ_0209).
  D-Glyceraldehyde 3-phosphate + D-Fructose 6-phosphate <=> D-Erythrose 4-phosphate + D-Xylulose 5-phosphate. D-Fructose 6-phosphate + D-Glyceraldehyde 3-phosphate <=> D-Erythrose 4-phosphate + D-Xylulose 5-phosphate (R01067, EC 2.2.1.1). Catalysed by transketolase: SULAZ_1544, SULAZ_1545.
  D-Glyceraldehyde 3-phosphate + Sedoheptulose 7-phosphate <=> D-Xylulose 5-phosphate + D-Ribose 5-phosphate. Sedoheptulose 7-phosphate + D-Glyceraldehyde 3-phosphate <=> D-Ribose 5-phosphate + D-Xylulose 5-phosphate (R01641, EC 2.2.1.1). Catalysed by transketolase: SULAZ_1544, SULAZ_1545.
  D-Ribose 5-phosphate <=> 5-Phospho-alpha-D-ribose 1-diphosphate. ATP + D-Ribose 5-phosphate <=> AMP + 5-Phospho-alpha-D-ribose 1-diphosphate (R01049, EC 2.7.6.1). Catalysed by ribose-phosphate pyrophosphokinase: SULAZ_0218.
  D-Ribose 5-phosphate <=> D-Ribulose 5-phosphate (R01056, EC 5.3.1.6). Catalysed by ribose 5-phosphate isomerase B: rpiB (SULAZ_1481).
  D-Glyceraldehyde 3-phosphate + Sedoheptulose 7-phosphate <=> D-Erythrose 4-phosphate + D-Fructose 6-phosphate. Sedoheptulose 7-phosphate + D-Glyceraldehyde 3-phosphate <=> D-Erythrose 4-phosphate + D-Fructose 6-phosphate (R08575, EC 2.2.1.2). Catalysed by transaldolase: SULAZ_0768.
  D-Fructose 6-phosphate <=> D-Fructose 1,6-bisphosphate. D-Fructose 1,6-bisphosphate + H2O <=> D-Fructose 6-phosphate + Orthophosphate (R00762, EC 3.1.3.11). Catalysed by fructose-1,6-bisphosphatase I: fbp (SULAZ_1502).
  L-Aspartate 4-semialdehyde + 6-Deoxy-5-ketofructose 1-phosphate <=> 2-Amino-3,7-dideoxy-D-threo-hept-6-ulosonic acid. L-Aspartate 4-semialdehyde + 6-Deoxy-5-ketofructose 1-phosphate <=> 2-Amino-3,7-dideoxy-D-threo-hept-6-ulosonic acid + Hydroxypyruvaldehyde phosphate (R08568, EC 2.2.1.10). Catalysed by fructose-bisphosphate aldolase / 2-amino-3,7-dideoxy-D-threo-hept-6-ulosonate synthase: SULAZ_0629.
  2-Amino-3,7-dideoxy-D-threo-hept-6-ulosonic acid <=> 3-Dehydroquinate. 2-Amino-3,7-dideoxy-D-threo-hept-6-ulosonic acid + H2O + NAD+ <=> 3-Dehydroquinate + Ammonia + NADH + H+ (R08569, EC 1.4.1.24). Catalysed by 3-dehydroquinate synthase II: SULAZ_0497.
  2-Oxoadipate <=> Glutaryl-CoA. 2-Oxoadipate + CoA + NAD+ <=> Glutaryl-CoA + CO2 + NADH + H+ (R01933, EC 1.2.1.-). Catalysed by dihydrolipoyl dehydrogenase: SULAZ_0247.
  Indole <=> L-Tryptophan. L-Serine + Indole <=> L-Tryptophan + H2O (R00674, EC 4.2.1.20). Catalysed by tryptophan synthase alpha chain: trpA; tryptophan synthase beta chain: trpB.
  S-Adenosyl-L-methionine <=> S-Adenosylmethioninamine. S-Adenosyl-L-methionine + H+ <=> S-Adenosylmethioninamine + CO2 (R00178, EC 4.1.1.50). Catalysed by S-adenosylmethionine decarboxylase: speD_1 (SULAZ_0377), speD_2 (SULAZ_0450).
  Agmatine <=> N-Carbamoylputrescine. Agmatine + H2O <=> N-Carbamoylputrescine + Ammonia (R01416, EC 3.5.3.12). Catalysed by agmatine deiminase: SULAZ_0330.
  Prephenate <=> 3-(4-Hydroxyphenyl)pyruvate. Prephenate + NAD+ <=> 3-(4-Hydroxyphenyl)pyruvate + CO2 + NADH + H+ (R01728, EC 1.3.1.12). Catalysed by prephenate dehydrogenase: SULAZ_0159.
  Isocitrate <=> Oxalosuccinate. Isocitrate + NADP+ <=> Oxalosuccinate + NADPH + H+ (R01899, EC 1.1.1.42). Catalysed by isocitrate dehydrogenase: SULAZ_0526.
  Oxalosuccinate <=> 2-Oxoglutarate. Oxalosuccinate <=> 2-Oxoglutarate + CO2 (R00268, EC 1.1.1.42). Catalysed by isocitrate dehydrogenase: SULAZ_0526.
  (S)-Malate <=> Fumarate. (S)-Malate <=> Fumarate + H2O (R01082, EC 4.2.1.2). Catalysed by fumarate hydratase subunit alpha: SULAZ_0635; fumarate hydratase subunit beta: SULAZ_0637.
  alpha-D-Glucose 6-phosphate <=> beta-D-Glucose 6-phosphate (R02739, EC 5.3.1.9). Catalysed by glucose-6-phosphate isomerase: pgi (SULAZ_0367).
  alpha-D-Glucose 6-phosphate <=> beta-D-Fructose 6-phosphate (R02740, EC 5.3.1.9). Catalysed by glucose-6-phosphate isomerase: pgi.
  alpha-D-Glucose 6-phosphate <=> D-Fructose 6-phosphate (R13199, EC 5.3.1.9). Catalysed by glucose-6-phosphate isomerase: pgi.
  D-Glucose 6-phosphate <=> D-Fructose 6-phosphate (R00771, EC 5.3.1.9). Catalysed by glucose-6-phosphate isomerase: pgi.
  D-Glucose 6-phosphate <=> 1D-myo-Inositol 3-phosphate (R07324, EC 5.5.1.4). Catalysed by myo-inositol-1-phosphate synthase: SULAZ_1704.
  1D-myo-Inositol 3-phosphate <=> myo-Inositol. 1D-myo-Inositol 3-phosphate + H2O <=> myo-Inositol + Orthophosphate (R01187, EC 3.1.3.25). Catalysed by myo-inositol-1(or 4)-monophosphatase: SULAZ_0481.
  Starch <=> D-Glucose 1-phosphate. Starch + Orthophosphate <=> Amylose + D-Glucose 1-phosphate (R02111, EC 2.4.1.1). Catalysed by 4-alpha-glucanotransferase: SULAZ_1014.
  Succinate <=> Fumarate. Succinate + NAD+ <=> Fumarate + NADH + H+ (R00402, EC 1.3.1.6). Catalysed by NADH-dependent fumarate reductase subunit A: sdhA (SULAZ_0178).
  Succinate <=> Succinyl-CoA. ATP + Succinate + CoA <=> ADP + Orthophosphate + Succinyl-CoA (R00405, EC 6.2.1.5). Catalysed by succinyl-CoA synthetase alpha subunit: sucD (SULAZ_0640); succinyl-CoA synthetase beta subunit: SULAZ_0638.
  Succinate <=> Fumarate. Quinone + Succinate <=> Hydroquinone + Fumarate (R02164, EC 1.3.5.1). Catalysed by succinate dehydrogenase iron-sulfur subunit: SULAZ_0124; succinate dehydrogenase cytochrome b subunit: SULAZ_0123.
  Fe-coproporphyrin III <=> Coproporphyrin III. Fe-coproporphyrin III + 2 H+ <=> Coproporphyrin III + Fe2+ (R11329, EC 4.99.1.9). Catalysed by protoporphyrin/coproporphyrin ferrochelatase: hemH.
  Aminofructose 6-phosphate <=> Iminoerythrose 4-phosphate. Aminofructose 6-phosphate + D-Ribose 5-phosphate <=> Iminoerythrose 4-phosphate + Sedoheptulose 7-phosphate (R06590, EC 2.2.1.1). Catalysed by transketolase: SULAZ_1544, SULAZ_1545.
  AMP <=> ADP. ATP + AMP <=> 2 ADP (R00127, EC 2.7.4.3). Catalysed by adenylate kinase: SULAZ_1733.
  IMP <=> Xanthosine 5'-phosphate. IMP + NAD+ + H2O <=> Xanthosine 5'-phosphate + NADH + H+ (R01130, EC 1.1.1.205). Catalysed by IMP dehydrogenase: guaB (SULAZ_0484).
  Xanthosine 5'-phosphate <=> Xanthine. Xanthosine 5'-phosphate + Diphosphate <=> Xanthine + 5-Phospho-alpha-D-ribose 1-diphosphate (R02142, EC 2.4.2.8). Catalysed by hypoxanthine phosphoribosyltransferase: hpt (SULAZ_0715).
  Xanthosine 5'-phosphate <=> Xanthosine. Xanthosine 5'-phosphate + H2O <=> Xanthosine + Orthophosphate (R02719, EC 3.1.3.5). Catalysed by 5'/3'-nucleotidase: surE (SULAZ_0316).
  L-Asparagine <=> L-Aspartate. ATP + L-Aspartate + L-Glutamine + H2O <=> AMP + Diphosphate + L-Asparagine + L-Glutamate (R00578, EC 6.3.5.4). Catalysed by asparagine synthase (glutamine-hydrolysing): asnB (SULAZ_0349).
  5-Phosphoribosylamine <=> 5-Phospho-alpha-D-ribose 1-diphosphate. 5-Phosphoribosylamine + Diphosphate + L-Glutamate <=> L-Glutamine + 5-Phospho-alpha-D-ribose 1-diphosphate + H2O (R01072, EC 2.4.2.14). Catalysed by amidophosphoribosyltransferase: purF (SULAZ_0248).
  L-Leucine <=> 4-Methyl-2-oxopentanoate. L-Leucine + 2-Oxoglutarate <=> 4-Methyl-2-oxopentanoate + L-Glutamate (R01090, EC 2.6.1.42). Catalysed by branched-chain amino acid aminotransferase: ilvE.
  Apo-[acyl-carrier protein] <=> Acyl-carrier protein. CoA + Apo-[acyl-carrier protein] <=> Adenosine 3',5'-bisphosphate + Acyl-carrier protein (R01625, EC 2.7.8.7). Catalysed by holo-[acyl-carrier protein] synthase: acpS (SULAZ_0185).
  N-Acetylornithine <=> N-Acetyl-L-glutamate 5-semialdehyde. N-Acetylornithine + 2-Oxoglutarate <=> N-Acetyl-L-glutamate 5-semialdehyde + L-Glutamate (R02283, EC 2.6.1.11). Catalysed by acetylornithine/N-succinyldiaminopimelate aminotransferase: SULAZ_0682.
  5-Phosphoribosylamine <=> 5'-Phosphoribosylglycinamide. ATP + 5-Phosphoribosylamine + Glycine <=> ADP + Orthophosphate + 5'-Phosphoribosylglycinamide (R04144, EC 6.3.4.13). Catalysed by phosphoribosylamine---glycine ligase: purD (SULAZ_0393).
  5'-Phosphoribosylglycinamide <=> 5'-Phosphoribosyl-N-formylglycinamide. 10-Formyltetrahydrofolate + 5'-Phosphoribosylglycinamide <=> Tetrahydrofolate + 5'-Phosphoribosyl-N-formylglycinamide (R04325, EC 2.1.2.2). Catalysed by phosphoribosylglycinamide formyltransferase 1: purN (SULAZ_0132).
  5'-Phosphoribosyl-N-formylglycinamide <=> 2-(Formamido)-N1-(5'-phosphoribosyl)acetamidine. ATP + 5'-Phosphoribosyl-N-formylglycinamide + L-Glutamine + H2O <=> ADP + Orthophosphate + 2-(Formamido)-N1-(5'-phosphoribosyl)acetamidine + L-Glutamate (R04463, EC 6.3.5.3). Catalysed by phosphoribosylformylglycinamidine synthase subunit PurS: purS (SULAZ_0515); phosphoribosylformylglycinamidine synthase subunit PurQ / glutaminase: purQ; phosphoribosylformylglycinamidine synthase subunit PurL: purL (SULAZ_1146).
  2-(Formamido)-N1-(5'-phosphoribosyl)acetamidine <=> Aminoimidazole ribotide. ATP + 2-(Formamido)-N1-(5'-phosphoribosyl)acetamidine <=> ADP + Orthophosphate + Aminoimidazole ribotide (R04208, EC 6.3.3.1). Catalysed by phosphoribosylformylglycinamidine cyclo-ligase: purM (SULAZ_0133).
  Aminoimidazole ribotide <=> 5-Carboxyamino-1-(5-phospho-D-ribosyl)imidazole. ATP + Aminoimidazole ribotide + HCO3- <=> ADP + Orthophosphate + 5-Carboxyamino-1-(5-phospho-D-ribosyl)imidazole (R07404, EC 6.3.4.18). Catalysed by 5-(carboxyamino)imidazole ribonucleotide synthase: purK (SULAZ_1195).
  5-Carboxyamino-1-(5-phospho-D-ribosyl)imidazole <=> 1-(5-Phospho-D-ribosyl)-5-amino-4-imidazolecarboxylate (R07405, EC 5.4.99.18). Catalysed by 5-(carboxyamino)imidazole ribonucleotide mutase: purE (SULAZ_1194).
  1-(5-Phospho-D-ribosyl)-5-amino-4-imidazolecarboxylate <=> 1-(5'-Phosphoribosyl)-5-amino-4-(N-succinocarboxamide)-imidazole. ATP + 1-(5-Phospho-D-ribosyl)-5-amino-4-imidazolecarboxylate + L-Aspartate <=> ADP + Orthophosphate + 1-(5'-Phosphoribosyl)-5-amino-4-(N-succinocarboxamide)-imidazole (R04591, EC 6.3.2.6). Catalysed by phosphoribosylaminoimidazole-succinocarboxamide synthase: purC (SULAZ_1175).
  1-(5'-Phosphoribosyl)-5-amino-4-(N-succinocarboxamide)-imidazole <=> 1-(5'-Phosphoribosyl)-5-amino-4-imidazolecarboxamide. 1-(5'-Phosphoribosyl)-5-amino-4-(N-succinocarboxamide)-imidazole <=> Fumarate + 1-(5'-Phosphoribosyl)-5-amino-4-imidazolecarboxamide (R04559, EC 4.3.2.2). Catalysed by adenylosuccinate lyase: purB (SULAZ_1563).
  5'-Phosphoribosylglycinamide <=> 5'-Phosphoribosyl-N-formylglycinamide. Formate + ATP + 5'-Phosphoribosylglycinamide <=> ADP + Orthophosphate + 5'-Phosphoribosyl-N-formylglycinamide (R06974, EC 6.3.1.21). Catalysed by phosphoribosylglycinamide formyltransferase 2: purT (SULAZ_1477).
  2-Octaprenyl-6-methoxy-1,4-benzoquinone <=> 2-Octaprenyl-3-methyl-6-methoxy-1,4-benzoquinone. 2-Octaprenyl-6-methoxy-1,4-benzoquinone + S-Adenosyl-L-methionine <=> 2-Octaprenyl-3-methyl-6-methoxy-1,4-benzoquinone + S-Adenosyl-L-homocysteine (R04990). Catalysed by demethylmenaquinone methyltransferase / 2-methoxy-6-polyprenyl-1,4-benzoquinol methylase: SULAZ_0683.
  UDP-glucose <=> D-Glucose 1-phosphate. UTP + D-Glucose 1-phosphate <=> Diphosphate + UDP-glucose (R00289, EC 2.7.7.9). Catalysed by UTP--glucose-1-phosphate uridylyltransferase: galU (SULAZ_1176).
  Enzyme N6-(dihydrolipoyl)lysine + NAD+ <=> Enzyme N6-(lipoyl)lysine + NADH + H+ (R07618, EC 1.8.1.4). Catalysed by dihydrolipoyl dehydrogenase: SULAZ_0247.

Other genes on the map:
  plsX (SULAZ_1567): fatty acid/phospholipid synthesis protein PlsX [K03621; EC 2.3.1.274]
  SULAZ_1582: N-carbamoylputrescine amidase [K12251; EC 3.5.1.53]

Modules complete in this genome:
  Lysine biosynthesis, DAP aminotransferase pathway, aspartate => lysine (M00527)
  Valine/isoleucine biosynthesis, pyruvate => valine / 2-oxobutanoate => isoleucine (M00019)
  Tryptophan biosynthesis, chorismate => tryptophan (M00023)
  Pantothenate biosynthesis, valine/L-aspartate => pantothenate (M00119)
  Threonine biosynthesis, aspartate => homoserine => threonine (M00018)
  Leucine biosynthesis, 2-oxoisovalerate => 2-oxoisocaproate (M00432)
  dTDP-L-Rha biosynthesis, Glc-1P => dTDP-L-Rha (M00793)

Related pathways:
  Glycolysis / Gluconeogenesis; Citrate cycle (TCA cycle); Pentose phosphate pathway; Mycolic acid biosynthesis; Ubiquinone and other terpenoid-quinone biosynthesis; Arginine biosynthesis; Purine metabolism; Alanine, aspartate and glutamate metabolism; Glycine, serine and threonine metabolism; Monobactam biosynthesis; Cysteine and methionine metabolism; Valine, leucine and isoleucine degradation; Valine, leucine and isoleucine biosynthesis; Lysine biosynthesis; Carbapenem biosynthesis; Histidine metabolism; Phenylalanine, tyrosine and tryptophan biosynthesis; Novobiocin biosynthesis; Starch and sucrose metabolism; Streptomycin biosynthesis; Polyketide sugar unit biosynthesis; Acarbose and validamycin biosynthesis; Glycerophospholipid metabolism; Glyoxylate and dicarboxylate metabolism; Butanoate metabolism; Riboflavin metabolism; Pantothenate and CoA biosynthesis; Porphyrin metabolism; Terpenoid backbone biosynthesis; Biosynthesis of various plant secondary metabolites
